One carbon pool by folate in Saccharomyces cerevisiae S288C
Subsystem of The Consensus Genome-Scale Metabolic Model of Yeast (hongzhonglu/digital_cell_course), a genome-scale metabolic model of Saccharomyces cerevisiae S288C. It holds 7 reactions and 4 genes.

1. 5,10-methylenetetrahydrofolate reductase (NADPH), EC 1.5.1.20
   5,10-methylenetetrahydrofolate + H+ + NADPH => 5-methyltetrahydrofolate + NADP(+)  (cytoplasm)
   Genes: MET13 [YGL125W] or MET12 [YPL023C]
   Evidence: PMID 21623372
   Note: model.S(601,63) curated (PR #222)

2. methylenetetrahydrofolate dehydrogenase (NADP), EC 1.5.1.5, 3.5.4.9, 6.3.4.3
   5,10-methylenetetrahydrofolate + NADP(+) <=> 5,10-methenyl-THF + NADPH  (cytoplasm)
   Genes: ADE3 [YGR204W]

3. methenyltetrahydrofolate cyclohydrolase, EC 1.5.1.5, 3.5.4.9, 6.3.4.3
   5,10-methenyl-THF + H2O <=> 10-formyl-THF + H+  (cytoplasm)
   Genes: ADE3 [YGR204W]

4. formate-tetrahydrofolate ligase, EC 1.5.1.5, 3.5.4.9, 6.3.4.3
   ATP + formate + THF <=> 10-formyl-THF + ADP + phosphate  (cytoplasm)
   Genes: ADE3 [YGR204W]
   Evidence: PMID 10871621, 1916088, 8852837

5. formate-tetrahydrofolate ligase, EC 1.5.1.5, 3.5.4.9, 6.3.4.3
   ATP + formate + THF <=> 10-formyl-THF + ADP + phosphate  (mitochondrion)
   Genes: MIS1 [YBR084W]
   Evidence: PMID 10871621, 1916088, 8852837

6. methenyltetrahydrifikate cyclohydrolase, EC 1.5.1.5, 3.5.4.9, 6.3.4.3
   5,10-methenyl-THF + H2O <=> 10-formyl-THF + H+  (mitochondrion)
   Genes: MIS1 [YBR084W]

7. methylenetetrahydrofolate dehydrogenase (NADP), EC 1.5.1.5, 3.5.4.9, 6.3.4.3
   5,10-methylenetetrahydrofolate + NADP(+) <=> 5,10-methenyl-THF + NADPH  (mitochondrion)
   Genes: MIS1 [YBR084W]
   Evidence: PMID 10871621, 1916088, 8852837

Genes: MET13, MET12, ADE3, MIS1